One subsystem of The Consensus Genome-Scale Metabolic Model of Yeast (hongzhonglu/digital_cell_course), a genome-scale metabolic model of Saccharomyces cerevisiae S288C: 3 reactions.

1. H+ transport, mitochondrion-mitochondrial membrane
   H+ [mitochondrion] ⇌ H+ [mitochondrial membrane]
   MetaNetX MNXR100765

2. glycerol 3-phosphate transport, mitochondrion-mitochondrial membrane
   glycerol 3-phosphate [mitochondrion] ⇌ glycerol 3-phosphate [mitochondrial membrane]
   MetaNetX MNXR100308

3. diphosphate transport, mitochondrion-mitochondrial membrane
   diphosphate [mitochondrion] ⇌ diphosphate [mitochondrial membrane]
   MetaNetX MNXR103112

Subsystem: Transport [m, mm]